Vitamin B6 metabolism in Helicobacter pylori HP260AFii
Subsystem of AGORA2 Helicobacter pylori HP260AFii, a genome-scale metabolic model of Helicobacter pylori HP260AFii, version 2.01. It holds 12 reactions and 13 genes.
Reactions are grouped by the subsystem they have in other AGORA2 strains.

1. Erythrose 4-phosphate dehydrogenase (E4PD), EC 1.2.1.72
   D-Erythrose 4-phosphate + H2O + NAD+ <=> 4-Phospho-D-erythronate + 2 H+ + NADH  (cytoplasm)
   Genes: 1159077.3.315.peg or 1159077.3.951.peg
   MetaNetX MNXR1822

2. Erythronate 4-phosphate (4per) dehydrogenase (PERD), EC 1.1.1.290
   4-Phospho-D-erythronate + NAD+ <=> H+ + NADH + 2-Oxo-3-hydroxy-4-phosphobutanoate  (cytoplasm)
   Genes: 1159077.3.248_4.peg or 1159077.3.974_4.peg
   MetaNetX MNXR4160

3. O-Phospho-4-hydroxy-L-threonine:2-oxoglutarate aminotransferase (OHPBAT), EC 2.6.1.52
   L-glutamate + 2-Oxo-3-hydroxy-4-phosphobutanoate <=> 2-Oxoglutarate + O-Phospho-4-hydroxy-L-threonine  (cytoplasm)
   Genes: 1159077.3.809.peg
   MetaNetX MNXR32039

4. 4-Hydroxy-L-threonine synthase (4HTHRS), EC 4.2.3.1
   H2O + O-Phospho-4-hydroxy-L-threonine => 4-Hydroxy-L-threonine + phosphate  (cytoplasm)
   Genes: WP_001952744.1 or HMPREF1449_RS03430
   MetaNetX MNXR239

5. NAD-dependent threonine 4-phosphate dehydrogenase (PHTHRDH), EC 1.1.1.262
   NAD+ + O-Phospho-4-hydroxy-L-threonine <=> 2-Amino-3-oxo-4-phosphonooxybutyrate + H+ + NADH  (cytoplasm)
   Genes: 1159077.3.1607_6.peg
   MetaNetX MNXR85368

6. 4-hydroxythreonine-4-phosphate dehydrogenase (AMOPBHL), EC 1.1.1.262
   2-Amino-3-oxo-4-phosphonooxybutyrate + H+ => 3-Amino-2-oxopropyl phosphate + CO2  (cytoplasm)
   Genes: HMPREF1449_RS08745 or WP_001951916.1
   MetaNetX MNXR85587

7. pyridoxine 5-phosphate synthase (PDX5PSYN), EC 2.6.99.2
   3-Amino-2-oxopropyl phosphate + 1-deoxy-D-xylulose 5-phosphate => 2 H2O + H+ + Pyridoxine 5-phosphate + phosphate  (cytoplasm)
   Genes: 1159077.3.1606.peg
   MetaNetX MNXR8716

8. 4-(phosphonooxy)threonine:NAD oxidoreductase (POTOR)
   NAD+ + O-Phospho-4-hydroxy-L-threonine <=> 3-Amino-2-oxopropyl phosphate + CO2 + NADH  (cytoplasm)
   Genes: HMPREF1449_RS08745 or WP_001951916.1

9. Pyridoxine biosynthesis glutamine amidotransferase (PLPS), EC 2.4.2.-
   Glyceraldehyde 3-phosphate + L-glutamine + D-ribulose 5-phosphate(2-) => L-glutamate + 3 H2O + H+ + phosphate + Pyridoxal 5-phosphate  (cytoplasm)
   MetaNetX MNXR79873

10. Pyridoxamine Kinase (PYDAMK), EC 2.7.1.35
   ATP + Pyridoxamine => ADP + H+ + Pyridoxamine 5-phosphate  (cytoplasm)
   Genes: HMPREF1449_RS07190 or WP_025448807.1
   Rhea 25107; KEGG R02493; MetaNetX MNXR103357

11. Pyridoxal Kinase (PYDXK), EC 2.7.1.35
   ATP + Pyridoxal => ADP + H+ + Pyridoxal 5-phosphate  (cytoplasm)
   Genes: WP_025448807.1 or HMPREF1449_RS07190
   Rhea 10227; KEGG R00174; MetaNetX MNXR103361

12. Pyridoxine Kinase (PYDXNK), EC 2.7.1.35
   ATP + Pyridoxine => ADP + H+ + Pyridoxine 5-phosphate  (cytoplasm)
   Genes: HMPREF1449_RS07190 or WP_025448807.1
   Rhea 25111; KEGG R01909; MetaNetX MNXR103362